Folate Metabolism in an organism or community that the file does not name
Subsystem of ModelinRefCondition_ncam (SystemsBioinformatics/cbmpy), a genome-scale metabolic model of an organism or community that the file does not name. It holds 12 reactions.
The model file names no subsystems; reactions are grouped by the subsystem or pathway that their identifiers have in BiGG, VMH, KEGG or MetaCyc, so a group may be only a fragment of its pathway.

1. 2-amino-4-hydroxy-6-hydroxymethyldihydropteridine diphosphokinase
   ATP + 2-Amino-4-hydroxy-6-hydroxymethyl-7,8-dihydropteridine -> H+ + AMP + 2-Amino-4-hydroxy-6-hydroxymethyl-7,8-dihydropteridine diphosphate  (cytosol)

2. dihydropteroate synthase, EC 2.5.1.15
   2-Amino-4-hydroxy-6-hydroxymethyl-7,8-dihydropteridine diphosphate + 4-Aminobenzoate -> Diphosphate + Dihydropteroate  (cytosol)

3. aminomethyltransferase
   H+ + 5-Formyltetrahydrofolate <-> H2O + 5,10-Methenyltetrahydrofolate  (cytosol)

4. methenyltetrahydrofolate cyclohydrolase, EC 1.5.1.15, 3.5.4.9
   H2O + 5,10-Methenyltetrahydrofolate <-> H+ + 10-Formyltetrahydrofolate  (cytosol)

5. formyltetrahydrofolate deformylase, EC 3.5.1.10
   H2O + 10-Formyltetrahydrofolate -> H+ + 5,6,7,8-Tetrahydrofolate + Formate  (cytosol)

6. formate-tetrahydrofolate ligase, EC 6.3.4.3
   ATP + 5,6,7,8-Tetrahydrofolate + Formate -> ADP + Phosphate + 10-Formyltetrahydrofolate  (cytosol)

7. Glycine Cleavage System, EC 1.4.4.2, 1.8.1.4, 2.1.2.10
   NAD+ + 5,6,7,8-Tetrahydrofolate + Glycine -> NADH + CO2 + Ammonium + 5,10-Methylenetetrahydrofolate  (cytosol)

8. 5,10-methylenetetrahydrofolate reductase (NADH), EC 1.5.1.20
   2 H+ + NADH + 5,10-Methylenetetrahydrofolate -> NAD+ + 5-Methyltetrahydrofolate  (cytosol)

9. methylenetetrahydrofolate dehydrogenase (NADP), EC 1.5.1.5
   NADP+ + 5,10-Methylenetetrahydrofolate -> NADPH + 5,10-Methenyltetrahydrofolate  (cytosol)

10. methylenetetrahydrofolate dehydrogenase (NAD), EC 1.5.1.15
   NAD+ + 5,10-Methylenetetrahydrofolate -> NADH + 5,10-Methenyltetrahydrofolate  (cytosol)

11. Tetrahydrofolate_L-glutamate gamma-ligase (ADP-forming), EC 6.3.2.17
   ATP + L-Glutamate + 5,6,7,8-Tetrahydrofolate <-> ADP + H+ + Phosphate + Tetrahydrofolyl-[Glu](2)  (cytosol)

12. Glycolaldehyde dehydrogenase, EC 1.2.1.21
   NAD+ + H2O + Glycolaldehyde -> 2 H+ + NADH + Glycolate  (cytosol)